Path2Models BMID000000141532: Pyruvate metabolism
Organism: Coxiella burnetii (strain Dugway 5J108-111)
30 reactions and 44 genes.
The model assigns no subsystems; reactions are grouped by the KEGG pathway of their KEGG reaction, so a group may be only a fragment of its pathway. Arrows are two-way because the pipeline did not curate directions.

- CoA + acetoacetyl-CoA(4-) ⇌ 2 acetyl-CoA(4-) in the intracellular. Acetyl-CoA:acetyl-CoA C-acetyltransferase (EC 2.3.1.16, 2.3.1.9), encoded by CBUD_1073 or CBUD_1488. KEGG R00238.
- dihydrolipoylprotein + acetyl-CoA(4-) ⇌ CoA + [Dihydrolipoyllysine-residue acetyltransferase] S-acetyldihydrolipoyllysine in the intracellular. acetyl-CoA:enzyme N6-(dihydrolipoyl)lysine S-acetyltransferase (EC 2.3.1.12), encoded by CBUD_0649 or CBUD_1613 or CBUD_0650 or CBUD_0651 or CBUD_0700 or CBUD_0706 or CBUD_0707 or CBUD_1612 or CBUD_1614. KEGG R02569.
- H(+) + [Dihydrolipoyllysine-residue acetyltransferase] S-acetyldihydrolipoyllysine + Thiamine diphosphate ⇌ 2-Hydroxyethyl-ThPP + Enzyme N6-(lipoyl)lysine in the intracellular. R03270 (EC 1.2.4.1), encoded by CBUD_0650 or CBUD_0651 or CBUD_0700 or CBUD_0706 or CBUD_0707 or CBUD_1614 or CBUD_0649 or CBUD_1612 or CBUD_1613. KEGG R03270.
- H(+) + H(+) + pyruvate + Thiamine diphosphate ⇌ CO(2) + 2-Hydroxyethyl-ThPP in the intracellular. pyruvate:thiamin diphosphate acetaldehydetransferase (decarboxylating) (EC 1.2.4.1, 2.2.1.6, 4.1.1.1), encoded by CBUD_0650 or CBUD_0651 or CBUD_0700 or CBUD_0706 or CBUD_0707 or CBUD_1614 or CBUD_0649 or CBUD_1612 or CBUD_1613 or MetaCyc_GJTP_692_MONOMER or MetaCyc_GJTP_693_MONOMER or MetaCyc_GJTP_743_MONOMER or MetaCyc_GJTP_744_MONOMER or MetaCyc_GJTP_750_MONOMER or MetaCyc_GJTP_751_MONOMER or MetaCyc_GJTP_1708_MONOMER. KEGG R00014.
- CO(2) + ADP + phosphoenolpyruvate ⇌ ATP + oxaloacetate in the intracellular. ATP:oxaloacetate carboxy-lyase (transphosphorylating;phosphoenolpyruvate-forming) (EC 4.1.1.49), encoded by CBUD_2191 or MetaCyc_GJTP_2300_MONOMER. KEGG R00341.
- H(+) + NADH(2-) + oxaloacetate ⇌ NAD(+) + (S)-malate in the intracellular. (S)-malate:NAD+ oxidoreductase (EC 1.1.1.299, 1.1.1.37, 1.1.1.38), encoded by CBUD_1325 or MetaCyc_GJTP_1409_MONOMER. KEGG R00342.
- H2O + fumarate(2-) ⇌ (S)-malate in the intracellular. (S)-malate hydro-lyase (fumarate-forming) (EC 4.2.1.2), encoded by CBUD_1197 or MetaCyc_GJTP_1267_MONOMER. KEGG R01082.
- NAD(+) + (S)-malate ⇌ NADH(2-) + CO(2) + pyruvate in the intracellular. (S)-malate:NAD+ oxidoreductase (decarboxylating) (EC 1.1.1.38, 1.1.1.39, 1.1.1.40, 4.1.1.3), encoded by CBUD_0888 or MetaCyc_GJTP_947_MONOMER. KEGG R00214.
- H2O + pyruvate + Ubiquinone ⇌ CO(2) + acetate + Ubiquinol in the intracellular. pyruvate:ubiquinone oxidoreductase (EC 1.2.5.1), encoded by CBUD_0736. KEGG R03145.
- H2O + acetyl phosphate(2-) ⇌ H(+) + acetate + phosphate in the intracellular. Acetyl phosphate phosphohydrolase (EC 3.6.1.7), encoded by CBUD_2095. KEGG R00317.
- acetyl phosphate(2-) + ADP ⇌ acetate + ATP in the intracellular. ATP:acetate phosphotransferase (EC 2.7.2.1, 2.7.2.15), no gene assigned. KEGG R00315.
- H(+) + CO(2) + reduced ferredoxin + acetyl-CoA(4-) ⇌ CoA + oxidized ferredoxin + pyruvate in the intracellular. pyruvate:ferredoxin 2-oxidoreductase (CoA-acetylating) (EC 1.2.7.-, 1.2.7.1), encoded by CBUD_0649 or CBUD_0650 or CBUD_0651 or CBUD_0700 or CBUD_0706 or CBUD_0707 or CBUD_1612 or CBUD_1613 or CBUD_1614. KEGG R01196.
- pyruvate + ATP ⇌ H(+) + ADP + phosphoenolpyruvate in the intracellular. ATP:pyruvate 2-O-phosphotransferase (EC 2.7.1.40), encoded by CBUD_0227 or CBUD_1342 or MetaCyc_GJTP_244_MONOMER. KEGG R00200.
- pyruvate + ribonucleoside triphosphate ⇌ ribonucleoside diphosphate + phosphoenolpyruvate in the intracellular. NTP:pyruvate O2-phosphotransferase (EC 2.7.1.40), encoded by CBUD_0227. KEGG R02320.
- H(+) + oxaloacetate + phosphate ⇌ CO(2) + H2O + phosphoenolpyruvate in the intracellular. phosphate:oxaloacetate carboxy-lyase (adding phosphate;phosphoenolpyruvate-forming) (EC 4.1.1.31), encoded by CBUD_2191. KEGG R00345.
- H(+) + oxaloacetate + GTP ⇌ CO(2) + GDP(2-) + phosphoenolpyruvate in the intracellular. GTP:oxaloacetate carboxy-lyase (adding GTP;phosphoenolpyruvate-forming) (EC 4.1.1.32), encoded by CBUD_2191. KEGG R00431.
- H(+) + CO(2) + phosphoenolpyruvate + IDP ⇌ ITP(3-) + oxaloacetate in the intracellular. ITP:oxaloacetate carboxy-lyase (adding ITP; phosphoenolpyruvate-forming) (EC 4.1.1.32, 4.1.1.49), encoded by CBUD_2191. KEGG R00726.
- H(+) + oxaloacetate + NADPH ⇌ NADP(+) + (S)-malate in the intracellular. (S)-malate:NADP+ oxidoreductase (EC 1.1.1.299, 1.1.1.82), encoded by CBUD_1325. KEGG R00343.
- CO(2) + pyruvate + NADPH ⇌ NADP(+) + (S)-malate in the intracellular. (S)-Malate:NADP+ oxidoreductase(oxaloacetate-decarboxylating) (EC 1.1.1.38, 1.1.1.39, 1.1.1.40, 4.1.1.3), encoded by MetaCyc_GJTP_947_MONOMER. KEGG R00216.
- H2O + acetyl-CoA(4-) + glyoxylate ⇌ H(+) + CoA + (S)-malate in the intracellular. acetyl-CoA:glyoxylate C-acetyltransferase (thioester-hydrolysing, carboxymethyl-forming) (EC 2.3.3.9, 4.1.3.2), no gene assigned. KEGG R00472.
- H2O + pyruvate + ATP ⇌ 2 H(+) + AMP + phosphoenolpyruvate + phosphate in the intracellular. ATP:pyruvate,water phosphotransferase (EC 2.7.9.2), encoded by CBUD_0227. KEGG R00199.
- CoA + pyruvate ⇌ acetyl-CoA(4-) + formate in the intracellular. Acetyl-CoA:formate C-acetyltransferase (EC 1.97.1.4, 2.3.1.54), encoded by CBUD_0649 or CBUD_0650 or CBUD_0651 or CBUD_0700 or CBUD_0706 or CBUD_0707 or CBUD_1612 or CBUD_1613 or CBUD_1614. KEGG R00212.
- H(+) + malonyl-CoA(5-) + ADP + phosphate ⇌ acetyl-CoA(4-) + ATP + bicarbonate in the intracellular. Acetyl-CoA:carbon-dioxide ligase (ADP-forming) (EC 6.4.1.2), encoded by CBUD_0276 or CBUD_0277 or CBUD_0474 or CBUD_0957. KEGG R00742.
- CoA + acetyl phosphate(2-) ⇌ acetyl-CoA(4-) + phosphate in the intracellular. acetyl-CoA:phosphate acetyltransferase (EC 2.3.1.8), no gene assigned. KEGG R00230.
- H(+) + NADH(2-) + acetyl-CoA(4-) ⇌ CoA + acetaldehyde + NAD(+) in the intracellular. acetaldehyde:NAD+ oxidoreductase (CoA-acetylating) (EC 1.2.1.10), no gene assigned. KEGG R00228.
- H(+) + NADH(2-) + Enzyme N6-(lipoyl)lysine ⇌ dihydrolipoylprotein + NAD(+) in the intracellular. enzyme N6-(dihydrolipoyl)lysine:NAD+ oxidoreductase (EC 1.8.1.4), encoded by CBUD_1612 or CBUD_0594 or CBUD_0595 or CBUD_0649 or CBUD_0650 or CBUD_0651 or CBUD_0700 or CBUD_0706 or CBUD_0707 or CBUD_1613 or CBUD_1614. KEGG R07618.
- H(+) + NADH(2-) + pyruvate ⇌ (R)-lactate + NAD(+) in the intracellular. (R)-Lactate:NAD+ oxidoreductase (EC 1.1.1.28), encoded by MetaCyc_GJTP_292_MONOMER. KEGG R00704.
- H(+) + (R)-lactate + glutathione ⇌ (R)-S-lactoylglutathionate(1-) + H2O in the intracellular. (R)-S-Lactoylglutathione hydrolase (EC 3.1.2.6), encoded by CBUD_1765 or MetaCyc_GJTP_1862_MONOMER. KEGG R01736.
- H(+) + NADH(2-) + pyruvate ⇌ (S)-lactate + NAD(+) in the intracellular. (S)-Lactate:NAD+ oxidoreductase (EC 1.1.1.27), no gene assigned. KEGG R00703.
- succinate(2-) + Ubiquinone ⇌ Ubiquinol + fumarate(2-) in the intracellular. Succinate:ubiquinone oxidoreductase (EC 1.3.5.1), encoded by CBUD_0590 or CBUD_0591 or CBUD_0592 or CBUD_0593. KEGG R02164.